Purine metabolism in Deinococcus maricopensis (strain DSM 21211 / LMG 22137 / NRRL B-23946 / LB-34)
Subsystem of Path2Models BMID000000141896, a genome-scale metabolic model of Deinococcus maricopensis (strain DSM 21211 / LMG 22137 / NRRL B-23946 / LB-34). It holds 89 reactions and 113 genes.
The model assigns no subsystems; reactions are grouped by the KEGG pathway of their KEGG reaction, so a group may be only a fragment of its pathway. Arrows are two-way because the pipeline did not curate directions.

- pyruvate + ATP ⇌ H(+) + ADP + phosphoenolpyruvate in the intracellular. ATP:pyruvate 2-O-phosphotransferase (EC 2.7.1.40), encoded by Deima_0004 or Deima_3075 or Deima_1166 or MetaCyc_GHZG_4_MONOMER.
- H(+) + pyruvate + GTP ⇌ H(+) + GDP(2-) + phosphoenolpyruvate in the intracellular. GTP:pyruvate 2-O-phosphotransferase (EC 2.7.1.40), encoded by Deima_0004 or Deima_3075.
- thioredoxin + GDP(2-) ⇌ thioredoxin disulfide + H2O + dGDP in the intracellular. 2'-Deoxyguanosine 5'-diphosphate:oxidized-thioredoxin 2'-oxidoreductase (EC 1.17.4.1), encoded by Deima_0052.
- dGDP + ADP ⇌ ATP + dGMP(2-) in the intracellular. ATP:dGMP phosphotransferase (EC 2.7.4.12, 2.7.4.8), encoded by Deima_0531.
- H2O + dGMP(2-) ⇌ 2'-deoxyguanosine + phosphate in the intracellular. 2'-Deoxyguanosine 5'-monophosphate phosphohydrolase (EC 3.1.3.2, 3.1.3.31, 3.1.3.5, 3.1.3.6, 3.6.1.11), encoded by Deima_1160 or Deima_2551 or Deima_2962.
- guanine + 2-deoxy-alpha-D-ribose 1-phosphate(2-) ⇌ 2'-deoxyguanosine + phosphate in the intracellular. Deoxyguanosine:orthophosphate ribosyltransferase (EC 2.4.2.1, 2.4.2.4), encoded by Deima_1773 or Deima_1956.
- H2O + dGTP(3-) ⇌ H(+) + triphosphate(4-) + 2'-deoxyguanosine in the intracellular. dGTP triphosphohydrolase (EC 3.1.5.1), encoded by Deima_0839 or Deima_2338 or MetaCyc_GHZG_866_MONOMER or MetaCyc_GHZG_2390_MONOMER.
- H(+) + dGMP(2-) + ADP ⇌ ATP + 2'-deoxyguanosine in the intracellular. ATP:deoxyguanosine 5'-phosphotransferase (EC 2.7.1.113, 2.7.1.74), encoded by Deima_1160 or Deima_2551 or Deima_2962.
- H2O + dGTP(3-) ⇌ H(+) + diphosphate(3-) + dGMP(2-) in the intracellular. 2'-Deoxyguanosine 5'-triphosphate diphosphohydrolase (EC 3.5.4.25, 3.6.1.-, 3.6.1.19, 3.6.1.23, 3.6.1.55, 3.6.1.56), encoded by Deima_1526 or Deima_2415.
- H2O + L-glutamine zwitterion + 5-phosphoribosyl diphosphate ⇌ diphosphate(3-) + 5-phosphonato-D-ribosylaminium(1-) + L-glutamate in the intracellular. 5-phosphoribosylamine:diphosphate phospho-alpha-D-ribosyltransferase (glutamate-amidating) (EC 2.4.2.14), encoded by Deima_2780 or MetaCyc_GHZG_2836_MONOMER.
- H2O + 5'-xanthylate(2-) + ATP + L-glutamine zwitterion ⇌ 2 H(+) + diphosphate(3-) + GMP(3-) + AMP + L-glutamate in the intracellular. Xanthosine-5'-phosphate:L-glutamine amido-ligase (AMP-forming) (EC 6.3.4.1, 6.3.5.2), encoded by Deima_1639 or MetaCyc_GHZG_1922_MONOMER or MetaCyc_GHZG_1683_MONOMER.
- H2O + ATP + L-glutamine zwitterion + N(2)-formyl-N(1)-(5-phospho-D-ribosyl)glycinamide(2-) ⇌ H(+) + 2-(Formamido)-N1-(5-prime-phosphoribosyl)acetamidine + ADP + L-glutamate + phosphate in the intracellular. 5'-Phosphoribosylformylglycinamide:L-glutamine amido-ligase (ADP-forming) (EC 6.3.5.3), encoded by Deima_2776 or Deima_2777 or Deima_2779 or MetaCyc_GHZG_2832_MONOMER or MetaCyc_GHZG_2833_MONOMER or MetaCyc_GHZG_2835_MONOMER.
- H(+) + ATP + 2-(Formamido)-N1-(5-prime-phosphoribosyl)acetamidine ⇌ H(+) + 5-amino-1-(5-phosphonato-D-ribosyl)imidazol-3-ium + ADP + phosphate in the intracellular. 2-(Formamido)-N1-(5-phosphoribosyl)acetamidine cyclo-ligase (ADP-forming) (EC 6.3.3.1), encoded by Deima_1334 or MetaCyc_GHZG_1376_MONOMER.
- 2 H(+) + 5-carboxylatoamino-1-(5-O-phosphonato-D-ribosyl)imidazole(3-) + ADP + phosphate ⇌ ATP + 5-amino-1-(5-phosphonato-D-ribosyl)imidazol-3-ium + bicarbonate in the intracellular. 5-amino-1-(5-phospho-D-ribosyl)imidazole:carbon-dioxide ligase (ADP-forming) (EC 6.3.4.18), encoded by Deima_3175 or MetaCyc_GHZG_3237_MONOMER.
- 2 H(+) + 5-amino-1-(5-phosphonato-D-ribosyl)imidazole-4-carboxylate ⇌ CO(2) + 5-amino-1-(5-phosphonato-D-ribosyl)imidazol-3-ium in the intracellular. 1-(5-phospho-D-ribosyl)-5-amino-4-imidazolecarboxylate carboxy-lyase (EC 4.1.1.21), encoded by MetaCyc_GHZG_3236_MONOMER or MetaCyc_GHZG_3237_MONOMER.
- 2 H(+) + carbamoyl phosphate(2-) + ADP ⇌ CO(2) + NH4(+) + ATP in the intracellular. ATP:carbamate phosphotransferase (EC 2.7.2.2), no gene assigned.
- H(+) + adenine + H2O ⇌ NH4(+) + hypoxanthine in the intracellular. Adenine aminohydrolase (EC 3.5.4.2), encoded by Deima_3232 or MetaCyc_GHZG_3296_MONOMER.
- hypoxanthine + 2-deoxy-alpha-D-ribose 1-phosphate(2-) ⇌ phosphate + 2'-deoxyinosine in the intracellular. Deoxyinosine:orthophosphate ribosyltransferase (EC 2.4.2.1, 2.4.2.4), encoded by Deima_1773 or Deima_1956.
- H(+) + H2O + 2'-deoxyadenosine ⇌ NH4(+) + 2'-deoxyinosine in the intracellular. Deoxyadenosine aminohydrolase (EC 3.5.4.17, 3.5.4.4), no gene assigned.
- 2 H(+) + diphosphate(3-) + GMP(3-) + AMP ⇌ NH4(+) + 5'-xanthylate(2-) + ATP in the intracellular. Xanthosine-5'-phosphate:ammonia ligase (AMP-forming) (EC 6.3.4.1, 6.3.5.2), encoded by Deima_1639 or MetaCyc_GHZG_1683_MONOMER.
- H(+) + H2O + adenosine ⇌ NH4(+) + inosine in the intracellular. Adenosine aminohydrolase (EC 3.5.4.4), no gene assigned.
- inosine + phosphate ⇌ IMP(2-) + H2O in the intracellular. Inosine 5'-monophosphate phosphohydrolase (EC 3.1.3.1, 3.1.3.31, 3.1.3.5), encoded by Deima_1160 or Deima_2551 or Deima_2962.
- H(+) + IMP(2-) + L-aspartate(1-) + GTP ⇌ 2 H(+) + GDP(2-) + N(6)-(1,2-dicarboxylatoethyl)-AMP(4-) + phosphate in the intracellular. IMP:L-aspartate ligase (GDP-forming) (EC 6.3.4.4), encoded by Deima_0458 or MetaCyc_GHZG_466_MONOMER.
- AMP + fumarate(2-) ⇌ N(6)-(1,2-dicarboxylatoethyl)-AMP(4-) in the intracellular. N6-(1,2-dicarboxyethyl)AMP AMP-lyase (fumarate-forming) (EC 4.3.2.2), encoded by Deima_2606 or MetaCyc_GHZG_2661_MONOMER.
- H(+) + GMP(3-) + ATP ⇌ GDP(2-) + ADP in the intracellular. ATP:GMP phosphotransferase (EC 2.7.4.8), encoded by Deima_0531 or MetaCyc_GHZG_542_MONOMER.
- A 3'-phosphopolynucleotide + phosphate ⇌ GDP(2-) + A 3'-phosphopolynucleotide in the intracellular. polyribonucleotide:phosphate guanylyltransferase (EC 2.7.7.8), encoded by Deima_0933.
- A 3'-phosphopolynucleotide + phosphate ⇌ A 3'-phosphopolynucleotide + ADP in the intracellular. polyribonucleotide:phosphate adenylyltransferase (EC 2.7.7.8), encoded by Deima_0933.
- ATP + A 3'-phosphopolynucleotide ⇌ diphosphate(3-) + A 3'-phosphopolynucleotide in the intracellular. ATP:polynucleotide adenylyltransferase (EC 2.7.7.19, 2.7.7.48, 2.7.7.6), encoded by Deima_0820 or Deima_0821 or Deima_2913 or Deima_3107.
- A 3'-phosphopolynucleotide + GTP ⇌ diphosphate(3-) + A 3'-phosphopolynucleotide in the intracellular. GTP:RNA guanylyltransferase (DNA-directed) (EC 2.7.7.48, 2.7.7.6), encoded by Deima_0820 or Deima_0821 or Deima_2913 or Deima_3107.
- diphosphate(3-) + DNA ⇌ dATP + DNA in the intracellular. Deoxyadenosine 5'-triphosphate:DNA deoxynucleotidyltransferase (DNA-directed) (EC 2.7.7.7), encoded by Deima_0002 or Deima_0016 or Deima_0035 or Deima_0043 or Deima_0473 or Deima_0798 or Deima_1294 or Deima_1440.
- ATP + dADP ⇌ dATP + ADP in the intracellular. ATP:dADP phosphotransferase (EC 2.7.4.6), encoded by Deima_3075 or Deima_0004 or MetaCyc_GHZG_3134_MONOMER.
- pyruvate + dATP ⇌ H(+) + dADP + phosphoenolpyruvate in the intracellular. dATP:pyruvate 2-O-phosphotransferase (EC 2.7.1.40), encoded by Deima_0004 or Deima_3075.
- thioredoxin + ADP ⇌ thioredoxin disulfide + H2O + dADP in the intracellular. 2'-Deoxyadenosine 5'-diphosphate:oxidized-thioredoxin 2'-oxidoreductase (EC 1.17.4.1), encoded by Deima_0052 or MetaCyc_GHZG_54_MONOMER.
- dADP + ADP ⇌ ATP + dAMP in the intracellular. ATP:dAMP phosphotransferase (EC 2.7.4.11, 2.7.4.3), encoded by Deima_2919.
- H2O + dAMP ⇌ 2'-deoxyadenosine + phosphate in the intracellular. 2'-Deoxyadenosine 5'-monophosphate phosphohydrolase (EC 3.1.3.5), encoded by Deima_1160 or Deima_2551 or Deima_2962.
- adenine + 2-deoxy-alpha-D-ribose 1-phosphate(2-) ⇌ 2'-deoxyadenosine + phosphate in the intracellular. Deoxyadenosine:orthophosphate ribosyltransferase (EC 2.4.2.1, 2.4.2.4), encoded by Deima_1773 or Deima_1956.
- H(+) + dAMP + ADP ⇌ ATP + 2'-deoxyadenosine in the intracellular. ATP:deoxyadenosine 5'-phosphotransferase (EC 2.7.1.74, 2.7.1.76), encoded by Deima_1160 or Deima_2551 or Deima_2962 or MetaCyc_GHZG_2879_MONOMER.
- pyruvate + dGTP(3-) ⇌ H(+) + dGDP + phosphoenolpyruvate in the intracellular. dGTP:pyruvate 2-O-phosphotransferase (EC 2.7.1.40), encoded by Deima_0004 or Deima_3075.
- H(+) + ATP + dGDP ⇌ dGTP(3-) + ADP in the intracellular. ATP:dGDP phosphotransferase (EC 2.7.4.6), encoded by Deima_3075 or Deima_0004 or MetaCyc_GHZG_3134_MONOMER.
- diphosphate(3-) + DNA ⇌ dGTP(3-) + DNA in the intracellular. Deoxyguanosine 5'-triphosphate:DNA deoxynucleotidyltransferase (DNA-directed) (EC 2.7.7.7), encoded by Deima_0002 or Deima_0016 or Deima_0035 or Deima_0043 or Deima_0473 or Deima_0798 or Deima_1294 or Deima_1440.
- adenine + 5-phosphoribosyl diphosphate ⇌ diphosphate(3-) + AMP in the intracellular. AMP:diphosphate phospho-D-ribosyltransferase (EC 2.4.2.7, 2.4.2.8), encoded by Deima_2632 or Deima_2633.
- hypoxanthine + 5-phosphoribosyl diphosphate ⇌ diphosphate(3-) + IMP(2-) in the intracellular. IMP:diphosphate phospho-D-ribosyltransferase (EC 2.4.2.8), encoded by Deima_1745 or MetaCyc_GHZG_1791_MONOMER.
- H(+) + NADH(2-) + 5'-xanthylate(2-) ⇌ IMP(2-) + H2O + NAD(+) in the intracellular. IMP:NAD+ oxidoreductase (EC 1.1.1.205), encoded by Deima_1277 or MetaCyc_GHZG_1318_MONOMER.
- H2O + ITP(3-) ⇌ H(+) + diphosphate(3-) + IMP(2-) in the intracellular. Inosine 5'-triphosphate pyrophosphohydrolase (EC 3.6.1.-, 3.6.1.19, 3.6.1.8), encoded by Deima_1526 or Deima_2415.
- IMP(2-) + H2O ⇌ 5-formamido-1-(5-phospho-D-ribosyl)imidazole-4-carboxamide(2-) in the intracellular. IMP 1,2-hydrolase (decyclizing) (EC 2.1.2.3, 3.5.4.10), encoded by Deima_1904 or MetaCyc_GHZG_1950_MONOMER.
- 10-formyltetrahydrofolate(2-) + 5-amino-1-(5-phospho-D-ribosyl)imidazole-4-carboxamide(2-) ⇌ 5-formamido-1-(5-phospho-D-ribosyl)imidazole-4-carboxamide(2-) + (6S)-5,6,7,8-tetrahydrofolate in the intracellular. 10-Formyltetrahydrofolate:5'-phosphoribosyl-5-amino-4-imidazolecarboxamide formyltransferase (EC 2.1.2.3), encoded by Deima_1904 or Deima_2048 or MetaCyc_GHZG_1950_MONOMER.
- ATP + 5-amino-1-(5-phospho-D-ribosyl)imidazole-4-carboxamide(2-) + formate ⇌ 5-formamido-1-(5-phospho-D-ribosyl)imidazole-4-carboxamide(2-) + ADP + phosphate in the intracellular. 5-formaminoimidazole-4-carboxamide-1-beta-D-ribofuranosyl 5'-monophosphate synthetase (EC 6.3.4.-), encoded by Deima_1904.
- H(+) + N(2)-formyl-N(1)-(5-phospho-D-ribosyl)glycinamide(2-) + (6S)-5,6,7,8-tetrahydrofolate ⇌ 10-formyltetrahydrofolate(2-) + N(1)-(5-phospho-D-ribosyl)glycinamide(1-) in the intracellular. 10-Formyltetrahydrofolate:5'-phosphoribosylglycinamide formyltransferase (EC 2.1.2.2), encoded by Deima_2048 or Deima_1904 or MetaCyc_GHZG_2097_MONOMER.
- H(+) + N(1)-(5-phospho-D-ribosyl)glycinamide(1-) + ADP + phosphate ⇌ glycine + ATP + 5-phosphonato-D-ribosylaminium(1-) in the intracellular. 5-Phospho-D-ribosylamine:glycine ligase (ADP-forming) (EC 6.3.4.13), encoded by Deima_2047 or MetaCyc_GHZG_2096_MONOMER.
- hypoxanthine + D-ribose 5-phosphate ⇌ IMP(2-) + H2O in the intracellular. 5'-Inosinate phosphoribohydrolase (EC 3.2.2.12), encoded by Deima_1745.
- 9H-xanthine + 5-phosphoribosyl diphosphate ⇌ diphosphate(3-) + 5'-xanthylate(2-) in the intracellular. XMP:pyrophosphate phosphoribosyltransferase (EC 2.4.2.22, 2.4.2.8), encoded by Deima_1745.
- guanine + 5-phosphoribosyl diphosphate ⇌ diphosphate(3-) + GMP(3-) in the intracellular. GMP:diphosphate 5-phospho-alpha-D-ribosyltransferase (EC 2.4.2.22, 2.4.2.7, 2.4.2.8), encoded by Deima_1745 or Deima_2632 or Deima_2633 or MetaCyc_GHZG_1791_MONOMER.
- guanosine + phosphate ⇌ GMP(3-) + H2O in the intracellular. Guanosine 5'-monophosphate phosphohydrolase (EC 3.1.3.1, 3.1.3.2, 3.1.3.25, 3.1.3.31, 3.1.3.5, 3.1.3.6, 3.6.1.11), encoded by Deima_1160 or Deima_2551 or Deima_2962 or MetaCyc_GHZG_3020_MONOMER.
- H2O + GTP ⇌ H(+) + diphosphate(3-) + GMP(3-) in the intracellular. GTP diphosphohydrolase (diphosphate-forming) (EC 3.5.4.25, 3.6.1.19, 3.6.1.55, 3.6.1.8, 3.6.1.9), encoded by Deima_1526 or Deima_2415.
- 2 H(+) + GMP(3-) + GTP ⇌ P(1),P(4)-bis(5'-guanosyl) tetraphosphate(4-) + H2O in the intracellular. P1,P4-bis(5'-guanosyl)-tetraphosphate guanylylhydrolase (EC 3.6.1.17), encoded by MetaCyc_GHZG_2737_MONOMER or MetaCyc_GHZG_3336_MONOMER.
- H(+) + ATP + sulfate ⇌ diphosphate(3-) + adenosine 5'-phosphosulfate in the intracellular. ATP:sulfate adenylyltransferase (EC 2.7.7.4), encoded by Deima_1934 or MetaCyc_GHZG_1980_MONOMER.
- H(+) + 3'-phosphoadenosine-5'-phosphosulfate + ADP ⇌ adenosine 5'-phosphosulfate + ATP in the intracellular. ATP:adenylylsulfate 3'-phosphotransferase (EC 2.7.1.25), encoded by Deima_1932 or MetaCyc_GHZG_1978_MONOMER.
- H(+) + diphosphate(3-) + 5'-xanthylate(2-) ⇌ XTP(3-) + H2O in the intracellular. XTP pyrophosphohydrolase (EC 3.6.1.-, 3.6.1.19), encoded by Deima_1526 or Deima_2415.
- dITP + H2O ⇌ H(+) + diphosphate(3-) + dIMP in the intracellular. 2'-Deoxyinosine-5'-triphosphate pyrophosphohydrolase (EC 3.6.1.-, 3.6.1.19), encoded by Deima_1526 or Deima_2415.
- 5-phosphoribosyl diphosphate + 5-amino-4-imidazolecarboxyamide ⇌ diphosphate(3-) + 5-amino-1-(5-phospho-D-ribosyl)imidazole-4-carboxamide(2-) in the intracellular. 1-(5'-Phosphoribosyl)-5-amino-4-imidazolecarboxamide:pyrophosphate phosphoribosyltransferase (EC 2.4.2.7), encoded by Deima_2632 or Deima_2633.
- (2S)-2-[5-amino-1-(5-O-phosphonato-beta-D-ribosyl)imidazole-4-carboxamido]succinate ⇌ 5-amino-1-(5-phospho-D-ribosyl)imidazole-4-carboxamide(2-) + fumarate(2-) in the intracellular. 1-(5'-Phosphoribosyl)-5-amino-4-(N-succinocarboxamide)-imidazole AMP-lyase (EC 4.3.2.2), encoded by Deima_2606 or MetaCyc_GHZG_2661_MONOMER.
- H(+) + guanosine 3',5'-bis(diphosphate) + H2O ⇌ diphosphate(3-) + GDP(2-) in the intracellular. guanosine-3',5'-bis(diphosphate) 3'-diphosphohydrolase (EC 3.1.7.2), encoded by MetaCyc_GHZG_1575_MONOMER.
- H(+) + GTP + ADP ⇌ ATP + GDP(2-) in the intracellular. ATP:GDP phosphotransferase (EC 2.7.4.6, 2.7.4.8), encoded by Deima_3075 or Deima_0004 or MetaCyc_GHZG_3134_MONOMER.
- H(+) + H2O + GTP ⇌ H(+) + GDP(2-) + phosphate in the intracellular. GTP phosphohydrolase (EC 3.6.1.15, 3.6.1.3, 3.6.1.5, 3.6.5.-, 3.6.5.1, 3.6.5.2, 3.6.5.3, 3.6.5.4, 3.6.5.5, 3.6.5.6, 3.6.5.n1), encoded by MetaCyc_GHZG_1990_MONOMER.
- diphosphate(3-) + 3',5'-cyclic GMP(1-) ⇌ GTP in the intracellular. GTP diphosphate-lyase (cyclizing; 3',5'-cyclic-GMP-forming) (EC 4.6.1.1, 4.6.1.2), encoded by MetaCyc_GHZG_601_MONOMER.
- ATP ⇌ diphosphate(3-) + 3',5'-cyclic AMP(1-) in the intracellular. ATP diphosphate-lyase (cyclizing; 3',5'-cyclic-AMP-forming) (EC 4.6.1.1), encoded by MetaCyc_GHZG_601_MONOMER.
- H2O + 5'-xanthylate(2-) ⇌ xanthosine + phosphate in the intracellular. Xanthosine 5'-phosphate phosphohydrolase (EC 3.1.3.5), encoded by Deima_1160 or Deima_2551 or Deima_2962.
- 9H-xanthine + alpha-D-ribose 1-phosphate(2-) ⇌ xanthosine + phosphate in the intracellular. Xanthosine:orthophosphate ribosyltransferase (EC 2.4.2.-, 2.4.2.1), encoded by Deima_1773 or Deima_1956 or MetaCyc_GHZG_1819_MONOMER or MetaCyc_GHZG_2002_MONOMER.
- hypoxanthine + alpha-D-ribose 1-phosphate(2-) ⇌ inosine + phosphate in the intracellular. inosine:phosphate alpha-D-ribosyltransferase (EC 2.4.2.1, 2.4.2.15, 2.4.2.44), encoded by Deima_1773 or Deima_1956.
- H(+) + H2O + guanine ⇌ NH4(+) + 9H-xanthine in the intracellular. Guanine aminohydrolase (EC 3.5.4.3), encoded by MetaCyc_GHZG_2717_MONOMER.
- H(+) + AMP + 5-phosphoribosyl diphosphate ⇌ ATP + D-ribose 5-phosphate in the intracellular. ATP:D-ribose-5-phosphate diphosphotransferase (EC 2.7.6.1), encoded by Deima_2275 or MetaCyc_GHZG_2327_MONOMER.
- alpha-D-ribose 1-phosphate(2-) ⇌ D-ribose 5-phosphate in the intracellular. D-Ribose 1,5-phosphomutase (EC 5.4.2.2, 5.4.2.7), encoded by Deima_1476 or Deima_1394 or MetaCyc_GHZG_1520_MONOMER.
- H2O + ADP-D-ribose ⇌ 2 H(+) + AMP + D-ribose 5-phosphate in the intracellular. ADP-ribose ribophosphohydrolase (EC 3.6.1.-, 3.6.1.13, 3.6.1.21, 3.6.1.53), encoded by Deima_1642 or Deima_3088.
- H(+) + (2S)-2-[5-amino-1-(5-O-phosphonato-beta-D-ribosyl)imidazole-4-carboxamido]succinate + ADP + phosphate ⇌ ATP + L-aspartate(1-) + 5-amino-1-(5-phosphonato-D-ribosyl)imidazole-4-carboxylate in the intracellular. 1-(5-Phosphoribosyl)-5-amino-4-carboxyimidazole:L-aspartate ligase (ADP-forming) (EC 6.3.2.6), encoded by Deima_2775 or MetaCyc_GHZG_2831_MONOMER.
- 5-amino-1-(5-phosphonato-D-ribosyl)imidazole-4-carboxylate ⇌ 5-carboxylatoamino-1-(5-O-phosphonato-D-ribosyl)imidazole(3-) in the intracellular. 5-carboxyamino-1-(5-phospho-D-ribosyl)imidazole carboxymutase (EC 5.4.99.18), encoded by Deima_3174 or MetaCyc_GHZG_3236_MONOMER.
- ATP + ADP ⇌ ATP + ADP in the intracellular. ATP:ADP phosphatransferase (EC 2.4.2.12, 2.7.4.6, 3.6.4.10), encoded by Deima_3075 or Deima_0004.
- AMP + ATP ⇌ 2 ADP in the intracellular. ATP:AMP phosphotransferase (EC 2.7.4.3), encoded by Deima_2919 or MetaCyc_GHZG_2976_MONOMER.
- H(+) + ATP + IDP ⇌ ITP(3-) + ADP in the intracellular. ATP:IDP phosphotransferase (EC 2.7.4.6), encoded by Deima_3075.
- 2 H(+) + guanosine 3',5'-bis(diphosphate) + phosphate ⇌ H(+) + guanosine 3'-diphosphate 5'-triphosphate + H2O in the intracellular. guanosine 3'-diphosphate 5'-triphosphate 5'-phosphohydrolase (EC 3.6.1.11, 3.6.1.40), encoded by Deima_3202 or MetaCyc_GHZG_3264_MONOMER.
- H(+) + AMP + guanosine 3'-diphosphate 5'-triphosphate ⇌ ATP + GTP in the intracellular. ATP:GTP 3'-diphosphotransferase (EC 2.7.6.5), encoded by Deima_1531 or MetaCyc_GHZG_1575_MONOMER.
- H2O + 2',3'-cyclic GMP ⇌ H(+) + 3'-GMP in the intracellular. 2',3'-Cyclic GMP 3'-nucleotidohydrolase (EC 3.1.4.16), encoded by Deima_2287.
- H2O + 2',3'-cyclic AMP ⇌ H(+) + 3'-AMP in the intracellular. 2',3'-Cyclic AMP 3'-nucleotidohydrolase (EC 3.1.4.16), encoded by Deima_2287.
- dIDP + ATP ⇌ dITP + ADP in the intracellular. ATP:dIDP phosphotransferase (EC 2.7.4.6), encoded by Deima_3075.
- H2O + ATP ⇌ H(+) + ADP + phosphate in the intracellular. ATP phosphohydrolase (EC 3.6.3.6), encoded by Deima_2755 or Deima_2756 or Deima_2757 or Deima_2758 or Deima_2759 or Deima_2760 or Deima_2761 or Deima_2762 or MetaCyc_GHZG_1000_MONOMER or MetaCyc_GHZG_2585_MONOMER or MetaCyc_GHZG_2962_MONOMER or MetaCyc_GHZG_699_MONOMER or MetaCyc_GHZG_1008_MONOMER or MetaCyc_GHZG_1939_MONOMER or MetaCyc_GHZG_2380_MONOMER or MetaCyc_GHZG_2467_MONOMER.
- H(+) + AMP + ADP ⇌ adenosine + ATP in the intracellular. ATP:adenosine 5'-phosphotransferase (EC 2.7.1.20, 2.7.1.74), encoded by Deima_1160 or Deima_2551 or Deima_2962.
- adenosine + phosphate ⇌ AMP + H2O in the intracellular. Adenosine 5'-monophosphate phosphohydrolase (EC 3.1.3.1, 3.1.3.2, 3.1.3.31, 3.1.3.5, 3.1.3.6, 3.6.1.11, 3.6.1.5, 3.6.1.9), encoded by Deima_1160 or Deima_2551 or Deima_2962.
- adenosine + phosphate ⇌ adenine + alpha-D-ribose 1-phosphate(2-) in the intracellular. Adenosine:phosphate alpha-D-ribosyltransferase (EC 2.4.2.1, 2.4.2.28), encoded by Deima_1773 or Deima_1956.
- H2O + adenosine ⇌ adenine + beta-D-ribose in the intracellular. Adenosine ribohydrolase (EC 3.2.2.1, 3.2.2.7, 3.2.2.8), encoded by Deima_1773 or Deima_1956.
- guanine + alpha-D-ribose 1-phosphate(2-) ⇌ guanosine + phosphate in the intracellular. guanosine:phosphate alpha-D-ribosyltransferase (EC 2.4.2.1, 2.4.2.15), encoded by Deima_1773 or Deima_1956 or MetaCyc_GHZG_1819_MONOMER or MetaCyc_GHZG_2002_MONOMER.

Genes: Deima_0004, Deima_3075, Deima_1166, MetaCyc_GHZG_4_MONOMER, Deima_2275, MetaCyc_GHZG_2327_MONOMER, Deima_1476, Deima_1394, MetaCyc_GHZG_1520_MONOMER, Deima_0052, Deima_2780, MetaCyc_GHZG_2836_MONOMER, Deima_2047, MetaCyc_GHZG_2096_MONOMER, Deima_2048, Deima_1904, MetaCyc_GHZG_2097_MONOMER, Deima_1334, MetaCyc_GHZG_1376_MONOMER, MetaCyc_GHZG_1950_MONOMER, Deima_2606, MetaCyc_GHZG_2661_MONOMER, Deima_2775, MetaCyc_GHZG_2831_MONOMER, Deima_0933, Deima_0820, Deima_0821, Deima_2913, Deima_3107, Deima_0002, Deima_0016, Deima_0035, Deima_0043, Deima_0473, Deima_0798, Deima_1294, Deima_1440, MetaCyc_GHZG_3134_MONOMER, MetaCyc_GHZG_54_MONOMER, Deima_2919, MetaCyc_GHZG_2976_MONOMER, Deima_0458, MetaCyc_GHZG_466_MONOMER, Deima_1160, Deima_2551, Deima_2962, Deima_2632, Deima_2633, Deima_1773, Deima_1956, MetaCyc_GHZG_1819_MONOMER, MetaCyc_GHZG_2002_MONOMER, Deima_3232, MetaCyc_GHZG_3296_MONOMER, Deima_1277, MetaCyc_GHZG_1318_MONOMER, Deima_1639, MetaCyc_GHZG_1683_MONOMER, MetaCyc_GHZG_1922_MONOMER, Deima_1745, MetaCyc_GHZG_1791_MONOMER, MetaCyc_GHZG_3020_MONOMER, Deima_0531, MetaCyc_GHZG_542_MONOMER, Deima_3202, MetaCyc_GHZG_3264_MONOMER, Deima_1531, MetaCyc_GHZG_1575_MONOMER, Deima_1934, MetaCyc_GHZG_1980_MONOMER, Deima_1932, MetaCyc_GHZG_1978_MONOMER, Deima_2776, Deima_2777, Deima_2779, MetaCyc_GHZG_2832_MONOMER, MetaCyc_GHZG_2833_MONOMER, MetaCyc_GHZG_2835_MONOMER, Deima_1526, Deima_2415, Deima_2287, Deima_0839, Deima_2338, MetaCyc_GHZG_866_MONOMER, MetaCyc_GHZG_2390_MONOMER, Deima_1642, Deima_3088, Deima_3175, MetaCyc_GHZG_3237_MONOMER, Deima_3174, MetaCyc_GHZG_3236_MONOMER, Deima_2755, Deima_2756, Deima_2757, Deima_2758, Deima_2759, Deima_2760, Deima_2761, Deima_2762, MetaCyc_GHZG_1000_MONOMER, MetaCyc_GHZG_2585_MONOMER, MetaCyc_GHZG_2962_MONOMER, MetaCyc_GHZG_699_MONOMER, MetaCyc_GHZG_1008_MONOMER, MetaCyc_GHZG_1939_MONOMER, MetaCyc_GHZG_2380_MONOMER, MetaCyc_GHZG_2467_MONOMER, MetaCyc_GHZG_2879_MONOMER, MetaCyc_GHZG_1990_MONOMER, MetaCyc_GHZG_2737_MONOMER, MetaCyc_GHZG_3336_MONOMER, MetaCyc_GHZG_601_MONOMER, MetaCyc_GHZG_2717_MONOMER